1950469.0 (lanl/friendlyNets): Riboflavin metabolism
Organism: Bacteroidales bacterium UBA2930
10 reactions and 5 genes.
The model file names no subsystems; reactions are grouped by the subsystem or pathway that their identifiers have in BiGG, VMH, KEGG or MetaCyc, so a group may be only a fragment of its pathway.

- D-Ribulose5-phosphate => Formate + 3-4-dihydroxy-2-butanone4-phosphate + H+ in the cytosol. D-ribulose 5-phosphate formate-lyase (L-3,4-dihydroxybutan-2-one 4-phosphate-forming) (EC 4.1.99.12), encoded by MDA3822822.1.
- 4--1-D-Ribitylamino-5-aminouracil + 3-4-dihydroxy-2-butanone4-phosphate => 6-7-Dimethyl-8--1-D-ribityllumazine + 2 H2O + Phosphate + H+ in the cytosol. 5-amino-6-(D-ribitylamino)uracil butanedionetransferase (EC 2.5.1.78), encoded by MDA3821635.1.
- H+ + 2 6-7-Dimethyl-8--1-D-ribityllumazine => Riboflavin + 4--1-D-Ribitylamino-5-aminouracil in the cytosol. 6,7-Dimethyl-8-(1-D-ribityl)lumazine:6,7-dimethyl-8-(1-D-ribityl)lumazine 2,3-butanediyltransferase (EC 2.5.1.9), encoded by MDA3821530.1.
- Riboflavin + ATP => FMN + ADP + H+ in the cytosol. ATP:riboflavin 5'-phosphotransferase (EC 2.7.1.26), encoded by MDA3823394.1.
- ATP + FMN => PPi + FAD in the cytosol. ATP:FMN adenylyltransferase (EC 2.7.7.2), encoded by MDA3823394.1.
- 3 H2O + GTP => 2,5-Diamino-6-(5'-phosphoribosylamino)-4-pyrimidineone + PPi + Formate + 3 H+ in the cytosol. GTP 7,8-8,9-dihydrolase (diphosphate-forming) (EC 3.5.4.25), encoded by MDA3822822.1.
- H2O + H+ + 2,5-Diamino-6-(5'-phosphoribosylamino)-4-pyrimidineone => 5-Amino-6--5-phosphoribosylaminouracil + NH3 in the cytosol. 2,5-Diamino-6-hydroxy-4-(5-phosphoribosylamino)-pyrimidine 2-aminohydrolase (EC 3.5.4.26), encoded by MDA3821967.1.
- 5-Amino-6--5-phosphoribitylaminouracil + NADP <=> NADPH + H+ + 5-Amino-6--5-phosphoribosylaminouracil in the cytosol. 5-amino-6-(5-phosphoribitylamino)uracil:NADP+ 1'-oxidoreductase (EC 1.1.1.193), encoded by MDA3821967.1.
- NADH + H+ + 2,5-Diamino-6-(5'-phosphoribosylamino)-4-pyrimidineone => NAD + 2,5-diamino-6-ribitylamino-4(3H)-pyrimidinone 5'-phosphate in the cytosol. 2,5-diamino-6-(5-phospho-D-ribitylamino)pyrimidin-4(3H)-one:NAD+ 1'-oxidoreductase (EC 1.1.1.302), no gene assigned.
- 2,5-diamino-6-ribitylamino-4(3H)-pyrimidinone 5'-phosphate + H2O + H+ => NH3 + 5-Amino-6--5-phosphoribitylaminouracil in the cytosol. 2,5-diamino-6-ribitylamino-4(3H)-pyrimidinone 5'-phosphate deaminase (EC 3.5.4.-), encoded by MDA3821967.1.

Genes: MDA3822822.1, MDA3823394.1, MDA3821635.1, MDA3821530.1, MDA3821967.1